Path2Models BMID000000142448: Fluorobenzoate degradation
Organism: Mycobacterium tuberculosis (strain ATCC 35801 / TMC 107 / Erdman)
2 reactions and 2 genes.
The model assigns no subsystems; reactions are grouped by the KEGG pathway of their KEGG reaction, so a group may be only a fragment of its pathway. Arrows are two-way because the pipeline did not curate directions.

1. 4-fluoromuconolactone lactonohydrolase, EC 3.1.1.45
   H2O + 4-Fluoromuconolactone ⇌ 2 H(+) + maleylacetate + fluoride  (intracellular)
   Genes: ERDMAN_2267 or ERDMAN_3030

2. 5-fluoromuconolactone lactonohydrolase, EC 3.1.1.45
   H2O + 5-Fluoromuconolactone ⇌ 2 H(+) + maleylacetate + fluoride  (intracellular)
   Genes: ERDMAN_2267 or ERDMAN_3030